A KEGG organism pathway
Organism: Salmonella enterica subsp. enterica serovar Paratyphi A AKU12601 (Prokaryotes > Bacteria > Enterobacteria > Salmonella)
Derived from the reference map by orthology, which does not show that the pathway is active here.

[Reactions]
  sn-Glycerol 3-phosphate <=> Glycerone phosphate. sn-Glycerol 3-phosphate + NAD+ <=> Glycerone phosphate + NADH + H+ (R00842, EC 1.1.1.94). Catalysed by glycerol-3-phosphate dehydrogenase (NAD(P)+): SSPA3315.
  sn-Glycerol 3-phosphate <=> Glycerone phosphate. sn-Glycerol 3-phosphate + NADP+ <=> Glycerone phosphate + NADPH + H+ (R00844, EC 1.1.1.94). Catalysed by glycerol-3-phosphate dehydrogenase (NAD(P)+): SSPA3315.
  sn-Glycerol 3-phosphate <=> Glycerone phosphate. sn-Glycerol 3-phosphate + FAD <=> Glycerone phosphate + FADH2 (R00848, EC 1.1.5.3). Catalysed by glycerol-3-phosphate dehydrogenase: SSPA0545, SSPA3159; glycerol-3-phosphate dehydrogenase subunit B: SSPA0544; glycerol-3-phosphate dehydrogenase subunit C: SSPA0543.

[Compounds on the reference map, across all species]
Acyl-CoA; L-Serine; Acetaldehyde; sn-Glycerol 3-phosphate; Glycerone phosphate; Choline; Phosphatidylcholine; Ethanolamine; CDP-diacylglycerol; CDP-choline; Phosphatidylglycerol; Ethanolamine phosphate; Phosphatidylethanolamine; Phosphatidate; CDP-glycerol; CDP-ethanolamine; Choline phosphate; sn-Glycerol 1-phosphate; 1,2-Diacyl-sn-glycerol; sn-Glycero-3-phosphocholine; 1-Acyl-sn-glycerol 3-phosphate; 1-Phosphatidyl-D-myo-inositol; N-Methylethanolamine phosphate; sn-Glycero-3-phosphoethanolamine; Phosphatidyl-N-methylethanolamine; Acetylcholine; Phosphatidylserine; Acylglycerone phosphate; 1-Acylglycerophosphoinositol; L-Serine-phosphoethanolamine; Phosphatidylglycerophosphate; 2-Acyl-sn-glycerol 3-phosphate; 1-Acyl-sn-glycero-3-phosphocholine; 2-Acyl-sn-glycero-3-phosphocholine; Phosphatidyl-N-dimethylethanolamine; 1-Acyl-sn-glycero-3-phosphoethanolamine; 3-(O-Geranylgeranyl)-sn-glycerol 1-phosphate; 2,3-Bis-(O-geranylgeranyl)-sn-glycerol 1-phosphate; 2-Acyl-sn-glycero-3-phosphoethanolamine; 2-Acyl-sn-glycero-3-phosphoserine; Aminoacyl-phosphatidylglycerol; Cardiolipin; Triethanolamine; Diethanolamine; Phosphodimethylethanolamine; CDP-2,3-bis-(O-geranylgeranyl)-sn-glycerol; 1-Acyl-sn-glycero-3-phosphoserine; 1-Acyl-sn-glycero-3-phosphoglycerol; Monolysocardiolipin; Diacylglycerylhomoserine; Diacylglyceryl-N,N,N-trimethylhomoserine; 2,3-Bis-(O-geranylgeranyl)-sn-glycero-1-phospho-L-serine; 2,3-Bis-(O-phytanyl)-sn-glycerol 1-phosphate; Heptaprenylglyceryl phosphate; Heptaprenylglycerol; Diacetylheptaprenylglycerol

Name of this pathway: Glycerophospholipid metabolism - Salmonella enterica subsp. enterica serovar Paratyphi A AKU12601
KEGG pathway sek00564
Class: Metabolism > Lipid metabolism

[Modules complete in this genome]
  Phosphatidylethanolamine (PE) biosynthesis, PA => PS => PE (M00093)

[Related pathways]
  Glycolysis / Gluconeogenesis; Glycine, serine and threonine metabolism; Glycerolipid metabolism; Inositol phosphate metabolism; Ether lipid metabolism; Pyruvate metabolism
